# Valine, leucine and isoleucine degradation - Calothrix sp. PCC 7507
KEGG pathway calo00280
Organism: Calothrix sp. PCC 7507 (Prokaryotes > Bacteria > Cyanobacteriota > Calothrix)
Derived from the reference map by orthology, which does not show that the pathway is active here.
Class: Metabolism > Amino acid metabolism

## Reactions
  Enzyme N6-(dihydrolipoyl)lysine => Enzyme N6-(lipoyl)lysine. Enzyme N6-(dihydrolipoyl)lysine + NAD+ <=> Enzyme N6-(lipoyl)lysine + NADH + H+ (R07618, EC 1.8.1.4). Catalysed by dihydrolipoyl dehydrogenase: Cal7507_5463.
  (S)-3-Hydroxyisobutyrate <=> (S)-Methylmalonate semialdehyde. (S)-3-Hydroxyisobutyrate + NAD+ <=> (S)-Methylmalonate semialdehyde + NADH + H+ (R05066, EC 1.1.1.31). Catalysed by 3-hydroxyisobutyrate dehydrogenase: Cal7507_5795.
  (S)-Methylmalonate semialdehyde => Methylmalonate. (S)-Methylmalonate semialdehyde + NAD+ + H2O <=> Methylmalonate + NADH + H+ (R03869, EC 1.2.1.3). Catalysed by aldehyde dehydrogenase (NAD+): Cal7507_4832.

## Compounds on the reference map, across all species
Acetyl-CoA; Thiamin diphosphate; Succinyl-CoA; Propanoyl-CoA; L-Leucine; 3-Methyl-2-oxobutanoic acid; Acetoacetate; L-Valine; 4-Methyl-2-oxopentanoate; Acetoacetyl-CoA; 2-Methyl-3-oxopropanoate; (S)-3-Hydroxy-3-methylglutaryl-CoA; L-Isoleucine; 2-Methylpropanoyl-CoA; (S)-3-Methyl-2-oxopentanoic acid; (S)-Methylmalonyl-CoA; (R)-3-Amino-2-methylpropanoate; (R)-Methylmalonyl-CoA; Methylmalonate; 3-Methylbutanoyl-CoA; 3-Methylcrotonyl-CoA; 3-Methylglutaconyl-CoA; L-3-Aminoisobutanoate; 2-Methylacetoacetyl-CoA; 2-Methylbut-2-enoyl-CoA; 2-Methylprop-2-enoyl-CoA; (2S,3S)-3-Hydroxy-2-methylbutanoyl-CoA; Branched chain fatty acid; 3-Hydroxyisovaleryl-CoA; (S)-3-Hydroxyisobutyryl-CoA; (S)-3-Hydroxyisobutyrate; (S)-Methylmalonate semialdehyde; Enzyme N6-(lipoyl)lysine; Enzyme N6-(dihydrolipoyl)lysine; 3-Methyl-1-hydroxybutyl-ThPP; [Dihydrolipoyllysine-residue (2-methylpropanoyl)transferase] S-(3-methylbutanoyl)dihydrolipoyllysine; 2-Methyl-1-hydroxypropyl-ThPP; [Dihydrolipoyllysine-residue (2-methylpropanoyl)transferase] S-(2-methylpropanoyl)dihydrolipoyllysine; 2-Methyl-1-hydroxybutyl-ThPP; [Dihydrolipoyllysine-residue (2-methylpropanoyl)transferase] S-(2-methylbutanoyl)dihydrolipoyllysine; (S)-2-Methylbutanoyl-CoA; 3-Hydroxyisovalerate

## Related pathways
  Citrate cycle (TCA cycle); Pyrimidine metabolism; Valine, leucine and isoleucine biosynthesis; Propanoate metabolism; Terpenoid backbone biosynthesis
